acyl-[acyl-carrier protein] thioesterase pathway in an organism or community that the file does not name
Subsystem of PC (cumbof/muODE), a genome-scale metabolic model of an organism or community that the file does not name. It holds 6 reactions and 1 gene.

reaction | equation | compartment | EC | gene rule | PMID
Dodecanoyl-[acyl-carrier-protein] hydrolase | H2O + Dodecanoyl-ACP -> H+ + ACP + ddca | cytosol | 3.1.2.21 | CP102288_1_2479 | -
fatty-acyl-ACP hydrolase | H2O + Decanoyl-ACP -> H+ + ACP + Decanoate | cytosol | 3.1.2.14 | - | -
fatty-acyl-ACP hydrolase | H2O + Myristoyl-ACP -> H+ + ACP + Myristic acid | cytosol | 3.1.2.14 | - | -
fatty-acyl-ACP hydrolase | H2O + Octanoyl-ACP -> H+ + ACP + octanoate | cytosol | 3.1.2.14 | - | -
fatty-acyl-ACP hydrolase | H2O + Octadecanoyl-ACP -> H+ + ACP + ocdca | cytosol | 3.1.2.14 | - | -
RXN-9548 | H2O + Stearoyl-[acyl-carrier protein] -> H+ + ACP + ocdca | cytosol | 3.1.2.14 | - | -